One subsystem of P3_C8 (Mvgnu/glyclact), a genome-scale metabolic model of an organism or community that the file does not name: 4 reactions and 7 genes.
The model file names no subsystems; reactions are grouped by the subsystem or pathway that their identifiers have in BiGG, VMH, KEGG or MetaCyc, so a group may be only a fragment of its pathway.

- Glycolate + O2 -> Glyoxylate + Hydrogen peroxide in the cytosol. Glycolate oxidase (EC 1.1.3.15), encoded by BCBOFKEN_04906 or BCBOFKEN_04907.
- Glyoxylate + H2O + Nicotinamide adenine dinucleotide -> 2 H+ + Nicotinamide adenine dinucleotide - reduced + Oxalate in the cytosol. Glyoxylate oxidase, encoded by BCBOFKEN_04334 or BCBOFKEN_04534.
- Glyoxylate + L-Serine <-> Glycine + Hydroxypyruvate in the cytosol. Serine-glyoxilate aminotransferase (EC 2.6.1.45), encoded by BCBOFKEN_02107.
- Glycine + H2O + O2 -> Glyoxylate + Hydrogen peroxide + Ammonium in the cytosol. Glycine oxidase (EC 1.4.3.19, 1.4.3.3), encoded by BCBOFKEN_02853 or BCBOFKEN_04499.

Genes: BCBOFKEN_04334, BCBOFKEN_04534, BCBOFKEN_04906, BCBOFKEN_04907, BCBOFKEN_02853, BCBOFKEN_04499, BCBOFKEN_02107

Subsystem: Glyoxylate and dicarboxylate metabolism